Cardiolipin Biosynthesis CL(14:0/14:1(9Z)/18:1(9Z)/18:1(11Z)) (SMP0007768, PW008626)

Organism: Saccharomyces cerevisiae
Category: Metabolite Pathway / Metabolic

Description:
The biosynthesis of cardiolipin (CL) begins in the endoplasmic reticulum. Glycerone phosphate interacts with an NADPH resulting in the release of NADP and glycerol 3-phosphate. Glycerol 3-phosphate reacts with glycerol-3-phosphate O-acyltransferase resulting in the release of 1-acyl-sn-glycerol 3-phosphate (lysophosphatidic acid or LysoPA). The resulting compound reacts with an acyl-CoA via lysophosphatidate acyltransferase, resulting in the release of a phosphatidic acid (PA or 1,2-diacyl-sn-glycerol 3-phosphate). Phosphatidic acid is transported to the mitochondrial outer membrane. Once in, it gets transported into the mitochondrial inner membrane. The phosphatidic acid reacts with cytidine triphosphate through a phosphatidate cytidyltransferase resulting in the release of a CDP-diacylglycerol (CDP-DG). The resulting compound reacts with a glycerol 3-phosphate through a CDP-diacylglycerol-glycerol-3-phosphate 3-phosphatidyltransferase resulting in the release of cytidine monophosphate and phosphatidylglycerophosphate (PGP). PGP reacts with phosphatidylglycerophosphatase GEP4 resulting in the release of phosphatidylglycerol (PG). PG reacts with a CDP-DG through a cardiolipin synthase resulting in the release of CL and cytidine monophosphate. Cardiolipin remodelling begins with the removal of an acyl chain to form 1-monolysocardiolipin (1-MLCL) via the lipase Cld1p. This is followed by the enzyme Taz1p transferring an acyl chain from a phospholipid (e.g. phosphatidylcholine) to reform cardiolipin.

Steps:
1. Hydrogen Ion + Glycerone phosphate + NADPH => NADP + Glycerol 3-phosphate
2. (2E)-Hexadecenoyl-CoA + Glycerol 3-phosphate => Coenzyme A + 1-palmitoylglycerol 3-phosphate; catalyst: Glycerol-3-phosphate O-acyltransferase (GPT2, SCT1)
3. Palmityl-CoA + 1-palmitoylglycerol 3-phosphate => Coenzyme A + PA(14:0/14:1(9Z)); catalyst: oleoyl-CoA: lysophosphatidate acyltransferase (LOA1, ALE1, TGL4, SLC1, TGL5)
4. Transport: PA(14:0/14:1(9Z)) [Mitochondrial Outer Membrane] => PA(14:0/14:1(9Z)) [Inner Membrane]; transporter: Ups1/Mdm35p heterodimer (UPS1, MDM35)
5. Transport: PA(14:0/14:1(9Z)) [Endoplasmic Reticulum] => PA(14:0/14:1(9Z)) [Mitochondrial Outer Membrane]; transporter: ERMES COMPLEX (MMM1, MDM12, MDM10, MDM34)
6. PA(14:0/14:1(9Z)) + Cytidine triphosphate + Hydrogen Ion => CDP-DG(14:0/14:1(9Z)) + Pyrophosphate; catalyst: Phosphatidate cytidylyltransferase (CDS1, TAM41); EC 2.7.7.41
7. CDP-DG(14:0/14:1(9Z)) + Glycerol 3-phosphate => Cytidine monophosphate + PGP(16:0/16:0) + Hydrogen Ion; catalyst: CDP-diacylglycerol--glycerol-3-phosphate 3-phosphatidyltransferase (PGS1); EC 2.7.8.5
8. Water + PGP(16:0/16:0) => PG(16:0/16:0) + Phosphate; catalyst: Phosphatidylglycerophosphatase GEP4, mitochondrial (GEP4); EC 3.1.3.27
9. CDP-DG(18:1(9Z)/18:1(11Z)) + PG(16:0/16:0) => Cytidine monophosphate + Hydrogen Ion + CL(14:0/14:1(9Z)/18:1(9Z)/18:1(11Z)); catalyst: Cardiolipin synthase (CMP-forming) (CRD1); EC 2.7.8.41
10. CL(14:0/14:1(9Z)/18:1(9Z)/18:1(11Z)) => CL(14:0/14:1(9Z)/18:1(9Z)/18:1(11Z)) (the change is not specified)
11. CL(14:0/14:1(9Z)/18:1(9Z)/18:1(11Z)) => 1-MLCL(0:0/14:0/14:1(9Z)/18:1(9Z)); catalyst: lipase Cldp1 (CENPK1137D_3078)
12. 1-MLCL(0:0/14:0/14:1(9Z)/18:1(9Z)) => 2-MLCL(14:0/14:1(9Z)/18:1(9Z)/0:0)
13. 2-MLCL(14:0/14:1(9Z)/18:1(9Z)/0:0) => 2-MLCL(14:0/14:1(9Z)/18:1(9Z)/0:0) (the change is not specified)
14. 2-MLCL(14:0/14:1(9Z)/18:1(9Z)/0:0) => CL(14:0/14:1(9Z)/18:1(9Z)/18:1(11Z)); catalyst: transacylase Taz1p (CENPK1137D_1833)

Proteins:
Glycerol-3-phosphate O-acyltransferase 2 (GPT2, P36148); Glycerol-3-phosphate O-acyltransferase 1 (SCT1, P32784); acyl-CoA:lyso-phospholipid acyltransferase (ALE1, Q08548); Probable 1-acyl-sn-glycerol-3-phosphate acyltransferase (SLC1, P33333); Lipase 4 (TGL4, P36165); Lysophosphatidic acid:oleoyl-CoA acyltransferase 1 (LOA1, Q06508); Lipase 5 (TGL5, Q12043); CDP-diacylglycerol--glycerol-3-phosphate 3-phosphatidyltransferase (PGS1, P25578); Phosphatidate cytidylyltransferase, mitochondrial (TAM41, P53230); Phosphatidylglycerophosphatase GEP4, mitochondrial (GEP4, P38812); Protein UPS1, mitochondrial (UPS1, Q05776); Mitochondrial distribution and morphology protein 34 (MDM34, P53083); Phosphatidate cytidylyltransferase (CDS1, P38221); Mitochondrial distribution and morphology protein 35 (MDM35, O60200); Maintenance of mitochondrial morphology protein 1 (MMM1, P41800); Mitochondrial distribution and morphology protein 10 (MDM10, P18409); Mitochondrial distribution and morphology protein 12 (MDM12, Q92328); Cardiolipin synthase (CMP-forming) (CRD1, Q07560); lipase Cldp1 (CENPK1137D_3078, N1P9W4); transacylase Taz1p (CENPK1137D_1833, N1NWI7)

Metabolites:
(2E)-Hexadecenoyl-CoA; 1-MLCL(0:0/14:0/14:1(9Z)/18:1(9Z)); 1-palmitoylglycerol 3-phosphate; 2-MLCL(14:0/14:1(9Z)/18:1(9Z)/0:0); CDP-DG(14:0/14:1(9Z)); CDP-DG(18:1(9Z)/18:1(11Z)); CL(14:0/14:1(9Z)/18:1(9Z)/18:1(11Z)); Coenzyme A; Cytidine monophosphate; Cytidine triphosphate; Glycerol 3-phosphate; Glycerone phosphate; Hydrogen Ion; NADP; NADPH; PA(14:0/14:1(9Z)); PG(16:0/16:0); PGP(16:0/16:0); Palmityl-CoA; Phosphate; Pyrophosphate; Water

References:
PMID 8196651, PMID 7961476, PMID 15210723, PMID 7476212, PMID 8789261, PMID 9169874, PMID 11544256, PMID 8196765, PMID 24374639, PMID 7608137, PMID 1332308, PMID 8972579, PMID 8203164